One subsystem of AGORA2 Escherichia coli B str REL606, a genome-scale metabolic model of Escherichia coli B str REL606, version 2.01: 19 reactions and 12 genes.

- L-alanine + proton + Pimeloyl-CoA <-> 8-Amino-7-oxononanoate + Carbon dioxide + Coenzyme A in the cytosol. 8-amino-7-oxononanoate synthase (EC 2.3.1.47), no gene assigned. MetaNetX MNXR733.
- 8-Amino-7-oxononanoate + S-Adenosyl-L-methionine <-> S-Adenosyl-4-methylthio-2-oxobutanoate + 7,8-Diaminononanoate in the cytosol. adenosylmethionine-8-amino-7-oxononanoate transaminase (EC 2.6.1.62), encoded by 413997.3.783.peg. MetaNetX MNXR700.
- ATP + Carbon dioxide + 7,8-Diaminononanoate -> ADP + Dethiobiotin + 3 proton + hydrogenphosphate in the cytosol. dethiobiotin synthase (EC 6.3.3.3), encoded by 413997.3.1637.peg or 413997.3.787.peg. MetaNetX MNXR1455.
- S-Adenosyl-L-methionine + Dethiobiotin + Sulfur -> Biotin + 5-Deoxyadenosine + proton + L-methionine in the cytosol. Biotin synthase (EC 2.8.1.6), encoded by 413997.3.784.peg. MetaNetX MNXR81823.
- Biotin amide + Water <-> Biotin + Ammonium in the cytosol. Biotin-amide amidohydrolase, encoded by WP_001301272.1 or ECB_RS20375.
- d-biotin d-sulfoxide + proton + Nicotinamide adenine dinucleotide - reduced -> Biotin + Water + Nicotinamide adenine dinucleotide in the cytosol. Biotin sulfoxide reductase (EC 1.-.-.-), encoded by ECB_RS18015. MetaNetX MNXR26767.
- d-biotin d-sulfoxide + proton + Nicotinamide adenine dinucleotide phosphate - reduced -> Biotin + Water + Nicotinamide adenine dinucleotide phosphate in the cytosol. Biotin sulfoxide reductase (EC 1.-.-.-), encoded by ECB_RS18015. MetaNetX MNXR26768.
- Holocarboxylase (biotin covalent bound to Lys residue of apoC) + ATP + Bicarbonate -> ADP + Carboxybiotin-carboxyl-carrier protein + proton + hydrogenphosphate in the cytosol. biotin-carboxyl-carrier-protein:carbon-dioxide ligase (ADP-forming), encoded by (unknown gene and ECB_RS16455 and ECB_RS16460 and ECB_RS20455) or WP_000815553.1.
- Biocytin + Water -> Biotin + L-lysine in the cytosol. Biotinidase (Biotin) (EC 3.5.1.12), encoded by WP_001301272.1 or ECB_RS20375. MetaNetX MNXR96331.
- S-Adenosyl-L-methionine + Malonyl-CoA -> S-Adenosyl-L-homocysteine + Malonyl-CoA methyl ester in the cytosol. Malonyl-CoA methyltransferase BioC (EC 2.1.1.197), no gene assigned.
- proton + Malonyl-[acyl-carrier protein] + Malonyl-CoA methyl ester -> 3-ketoglutaryl-ACP methyl ester + Carbon dioxide + Coenzyme A in the cytosol. Malonyl-CoA condensation catalyzed by FabH, no gene assigned.
- 3-ketoglutaryl-ACP methyl ester + proton + Nicotinamide adenine dinucleotide phosphate - reduced -> 3-hydroxyglutaryl-ACP methyl ester + Nicotinamide adenine dinucleotide phosphate in the cytosol. 3-ketoacyl-ACP-reductase (FabG), no gene assigned.
- 3-hydroxyglutaryl-ACP methyl ester -> Enoylglutaryl-ACP methyl ester + Water in the cytosol. 3-hydroxyacyl-ACP-dehydratase (FabZ), no gene assigned.
- Enoylglutaryl-ACP methyl ester + proton + Nicotinamide adenine dinucleotide phosphate - reduced -> Glutaryl-ACP methyl ester + Nicotinamide adenine dinucleotide phosphate in the cytosol. Enoyl-ACP-reductase (FabI), no gene assigned.
- Glutaryl-ACP methyl ester + proton + Malonyl-[acyl-carrier protein] -> 3-ketopimeloyl-ACP methyl ester + acyl carrier protein + Carbon dioxide in the cytosol. Glutaryl-ACP condensation catalyzed by FabB or FabF, no gene assigned.
- 3-ketopimeloyl-ACP methyl ester + proton + Nicotinamide adenine dinucleotide phosphate - reduced -> 3-hydroxypimeloyl-ACP methyl ester + Nicotinamide adenine dinucleotide phosphate in the cytosol. 3-ketoacyl-ACP-reductase (FabG), no gene assigned.
- 3-hydroxypimeloyl-ACP methyl ester -> Enoylpimeloyl-ACP methyl ester + Water in the cytosol. 3-hydroxyacyl-ACP-dehydratase (FabZ), no gene assigned.
- Enoylpimeloyl-ACP methyl ester + proton + Nicotinamide adenine dinucleotide phosphate - reduced -> Nicotinamide adenine dinucleotide phosphate + Pimeloyl-ACP methyl ester in the cytosol. Enoyl-ACP-reductase (FabI), no gene assigned.
- Water + Pimeloyl-ACP methyl ester -> proton + methanol + Pimeloyl-ACP in the cytosol. Cleavage of ester from pimeloyl-ACP methyl ester (BioH) (EC 3.1.1.85), encoded by 413997.3.3417_4.peg.

Genes: 413997.3.783.peg, WP_001301272.1, ECB_RS20375, ECB_RS18015, ECB_RS16455, ECB_RS16460, ECB_RS20455, WP_000815553.1, 413997.3.784.peg, 413997.3.1637.peg, 413997.3.787.peg, 413997.3.3417_4.peg

Subsystem: Biotin metabolism